A KEGG organism pathway
Organism: Zygotorulaspora mrakii (Eukaryotes > Fungi > Ascomycetes > Saccharomycetes)
The steps and any description are KEGG's general ones. This genome's genes are matched to them by orthology.
Only part of this genome's gene assignments is listed here. (part 2 of 8)

Reaction sequence 7
8. 1-(5-Phospho-D-ribosyl)-5-amino-4-imidazolecarboxylate <=> 1-(5'-Phosphoribosyl)-5-amino-4-(N-succinocarboxamide)-imidazole. ATP + 1-(5-Phospho-D-ribosyl)-5-amino-4-imidazolecarboxylate + L-Aspartate <=> ADP + Orthophosphate + 1-(5'-Phosphoribosyl)-5-amino-4-(N-succinocarboxamide)-imidazole (R04591, EC 6.3.2.6). Catalysed by phosphoribosylaminoimidazole-succinocarboxamide synthase: HG535_0C02590.
9. 1-(5'-Phosphoribosyl)-5-amino-4-(N-succinocarboxamide)-imidazole <=> 1-(5'-Phosphoribosyl)-5-amino-4-imidazolecarboxamide. 1-(5'-Phosphoribosyl)-5-amino-4-(N-succinocarboxamide)-imidazole <=> Fumarate + 1-(5'-Phosphoribosyl)-5-amino-4-imidazolecarboxamide (R04559, EC 4.3.2.2). Catalysed by adenylosuccinate lyase: HG535_0F01800.
10. 1-(5'-Phosphoribosyl)-5-amino-4-imidazolecarboxamide <=> 1-(5'-Phosphoribosyl)-5-formamido-4-imidazolecarboxamide. 10-Formyltetrahydrofolate + 1-(5'-Phosphoribosyl)-5-amino-4-imidazolecarboxamide <=> Tetrahydrofolate + 1-(5'-Phosphoribosyl)-5-formamido-4-imidazolecarboxamide (R04560, EC 2.1.2.3). Catalysed by phosphoribosylaminoimidazolecarboxamide formyltransferase / IMP cyclohydrolase: HG535_0D02770.
11. 1-(5'-Phosphoribosyl)-5-formamido-4-imidazolecarboxamide <=> IMP. IMP + H2O <=> 1-(5'-Phosphoribosyl)-5-formamido-4-imidazolecarboxamide (R01127, EC 3.5.4.10). Catalysed by phosphoribosylaminoimidazolecarboxamide formyltransferase / IMP cyclohydrolase: HG535_0D02770.

Reaction sequence 8
1. alpha-D-Glucose <=> alpha-D-Glucose 6-phosphate. ATP + alpha-D-Glucose <=> ADP + alpha-D-Glucose 6-phosphate (R01786, EC 2.7.1.1). Catalysed by hexokinase: HG535_0A00500, HG535_0E01730, HG535_0G05140.
2. alpha-D-Glucose 6-phosphate <=> D-Fructose 6-phosphate. Reaction R13199 (HG535_0A05670), as in step 9 of reaction sequence 4.
3. D-Fructose 6-phosphate <=> D-Fructose 1,6-bisphosphate. ATP + D-Fructose 6-phosphate <=> ADP + D-Fructose 1,6-bisphosphate (R00756, EC 2.7.1.11). Catalysed by 6-phosphofructokinase 1: HG535_0A07030, HG535_0E01040.
4. D-Fructose 1,6-bisphosphate <=> Glycerone phosphate + D-Glyceraldehyde 3-phosphate (R01068, EC 4.1.2.13). Catalysed by fructose-bisphosphate aldolase, class II: HG535_0C05340.
5. Glycerone phosphate <=> D-Glyceraldehyde 3-phosphate. D-Glyceraldehyde 3-phosphate <=> Glycerone phosphate (R01015, EC 5.3.1.1). Catalysed by triosephosphate isomerase (TIM): HG535_0A03500.
6. D-Glyceraldehyde 3-phosphate <=> 3-Phospho-D-glyceroyl phosphate. D-Glyceraldehyde 3-phosphate + Orthophosphate + NAD+ <=> 3-Phospho-D-glyceroyl phosphate + NADH + H+ (R01061, EC 1.2.1.12). Catalysed by glyceraldehyde 3-phosphate dehydrogenase (phosphorylating): HG535_0B00350, HG535_0G01850.
7. 3-Phospho-D-glyceroyl phosphate <=> 3-Phospho-D-glycerate. ATP + 3-Phospho-D-glycerate <=> ADP + 3-Phospho-D-glyceroyl phosphate (R01512, EC 2.7.2.3). Catalysed by phosphoglycerate kinase: HG535_0B04030.
8. 3-Phospho-D-glycerate <=> 2-Phospho-D-glycerate. 2-Phospho-D-glycerate <=> 3-Phospho-D-glycerate (R01518, EC 5.4.2.11). Catalysed by 2,3-bisphosphoglycerate-dependent phosphoglycerate mutase: HG535_0A04840, HG535_0C02660.
9. 2-Phospho-D-glycerate <=> Phosphoenolpyruvate. 2-Phospho-D-glycerate <=> Phosphoenolpyruvate + H2O (R00658, EC 4.2.1.11). Catalysed by enolase 1/2/3: HG535_0E00810.
10. Phosphoenolpyruvate <=> Pyruvate. ATP + Pyruvate <=> ADP + Phosphoenolpyruvate (R00200, EC 2.7.1.40). Catalysed by pyruvate kinase: HG535_0E02500.

Reaction sequence 9 (genes listed for only part of it)
1. 2-Oxoglutarate + Acetyl-CoA <=> (R)-2-Hydroxybutane-1,2,4-tricarboxylate. Acetyl-CoA + H2O + 2-Oxoglutarate <=> (R)-2-Hydroxybutane-1,2,4-tricarboxylate + CoA (R00271, EC 2.3.3.14). Catalysed by homocitrate synthase: HG535_0A05750, HG535_0G01540.
2. (R)-2-Hydroxybutane-1,2,4-tricarboxylate <=> (Z)-But-1-ene-1,2,4-tricarboxylate. Reaction R03444.
3. (Z)-But-1-ene-1,2,4-tricarboxylate <=> Homoisocitrate. Homoisocitrate <=> (Z)-But-1-ene-1,2,4-tricarboxylate + H2O (R04371, EC 4.2.1.36). Catalysed by homoaconitate hydratase: HG535_0F05020.
4. Homoisocitrate <=> 2-Oxoadipate. Homoisocitrate + NAD+ <=> 2-Oxoadipate + CO2 + NADH + H+ (R01934, EC 1.1.1.87). Catalysed by homoisocitrate dehydrogenase: HG535_0D02020.
5. 2-Oxoadipate <=> L-2-Aminoadipate. L-2-Aminoadipate + 2-Oxoglutarate <=> 2-Oxoadipate + L-Glutamate (R01939, EC 2.6.1.39). Catalysed by aromatic amino acid aminotransferase I / 2-aminoadipate transaminase: HG535_0B02410, HG535_0F03900.
6. L-2-Aminoadipate <=> L-2-Aminoadipate adenylate. L-2-Aminoadipate + ATP <=> L-2-Aminoadipate adenylate + Diphosphate (R03098, EC 1.2.1.95). Catalysed by L-2-aminoadipate reductase: HG535_0A02150.
7. L-2-Aminoadipate adenylate <=> alpha-Aminoadipoyl-S-acyl enzyme. L-2-Aminoadipate adenylate + Holo-Lys2 <=> alpha-Aminoadipoyl-S-acyl enzyme + AMP (R04863, EC 1.2.1.95). Catalysed by L-2-aminoadipate reductase: HG535_0A02150.
8. alpha-Aminoadipoyl-S-acyl enzyme <=> L-2-Aminoadipate 6-semialdehyde. alpha-Aminoadipoyl-S-acyl enzyme + NADPH + H+ <=> L-2-Aminoadipate 6-semialdehyde + Holo-Lys2 + NADP+ (R04390, EC 1.2.1.95). Catalysed by L-2-aminoadipate reductase: HG535_0A02150.
9. L-2-Aminoadipate 6-semialdehyde <=> N6-(L-1,3-Dicarboxypropyl)-L-lysine. N6-(L-1,3-Dicarboxypropyl)-L-lysine + NADP+ + H2O <=> L-Glutamate + L-2-Aminoadipate 6-semialdehyde + NADPH + H+ (R02315, EC 1.5.1.10). Catalysed by saccharopine dehydrogenase (NADP+, L-glutamate forming): HG535_0F00210.
10. N6-(L-1,3-Dicarboxypropyl)-L-lysine <=> L-Lysine. N6-(L-1,3-Dicarboxypropyl)-L-lysine + NAD+ + H2O <=> L-Lysine + 2-Oxoglutarate + NADH + H+ (R00715, EC 1.5.1.7). Catalysed by saccharopine dehydrogenase (NAD+, L-lysine forming): HG535_0H00220.

Reaction sequence 10 (genes listed for only part of it)
1. L-Aspartate <=> 4-Phospho-L-aspartate. ATP + L-Aspartate <=> ADP + 4-Phospho-L-aspartate (R00480, EC 2.7.2.4). Catalysed by aspartate kinase: HG535_0F03590.
2. 4-Phospho-L-aspartate <=> L-Aspartate 4-semialdehyde. L-Aspartate 4-semialdehyde + Orthophosphate + NADP+ <=> 4-Phospho-L-aspartate + NADPH + H+ (R02291, EC 1.2.1.11). Catalysed by aspartate-semialdehyde dehydrogenase: HG535_0G03700.
3. L-Aspartate 4-semialdehyde <=> L-Homoserine. L-Homoserine + NAD+ <=> L-Aspartate 4-semialdehyde + NADH + H+ (R01773, EC 1.1.1.3). Catalysed by homoserine dehydrogenase: HG535_0H04150. Alternatively: L-Homoserine + NADP+ <=> L-Aspartate 4-semialdehyde + NADPH + H+ (R01775, EC 1.1.1.3). Catalysed by homoserine dehydrogenase: HG535_0H04150.
4. L-Homoserine <=> O-Succinyl-L-homoserine. Succinyl-CoA + L-Homoserine <=> CoA + O-Succinyl-L-homoserine (R01777, EC 2.3.1.46). Catalysed by homoserine O-acetyltransferase/O-succinyltransferase: HG535_0A00850.
5. O-Succinyl-L-homoserine <=> L-Cystathionine. O-Succinyl-L-homoserine + L-Cysteine <=> L-Cystathionine + Succinate (R03260, EC 2.5.1.48). Catalysed by cystathionine gamma-synthase: HG535_0C00260, HG535_0E01540.
6. From the product of step 3: L-Homoserine <=> O-Phospho-L-homoserine. ATP + L-Homoserine <=> ADP + O-Phospho-L-homoserine (R01771, EC 2.7.1.39). Catalysed by homoserine kinase: HG535_0A04710.
7. O-Phospho-L-homoserine <=> L-Cystathionine. Reaction R13363.
8. L-Cystathionine <=> L-Homocysteine. L-Cystathionine + H2O <=> L-Homocysteine + Ammonia + Pyruvate (R01286, EC 4.4.1.13). Catalysed by cysteine-S-conjugate beta-lyase: HG535_0G01870.
9. L-Homocysteine <=> L-Methionine. 5-Methyltetrahydropteroyltri-L-glutamate + L-Homocysteine <=> Tetrahydropteroyltri-L-glutamate + L-Methionine (R04405, EC 2.1.1.14). Catalysed by 5-methyltetrahydropteroyltriglutamate--homocysteine methyltransferase: HG535_0A08050.

Reaction sequence 11
1. ADP <=> dADP. dADP + Thioredoxin disulfide + H2O <=> Thioredoxin + ADP (R02017, EC 1.17.4.1). Catalysed by ribonucleoside-diphosphate reductase subunit M1: HG535_0A03810, HG535_0F03890; ribonucleoside-diphosphate reductase subunit M2: HG535_0C05240.
2. dADP <=> dATP. ATP + dADP <=> ADP + dATP (R01137, EC 2.7.4.6). Catalysed by nucleoside-diphosphate kinase: HG535_0C01190.
3. New starting compound: GDP <=> dGDP. dGDP + Thioredoxin disulfide + H2O <=> GDP + Thioredoxin (R02019, EC 1.17.4.1). Catalysed by ribonucleoside-diphosphate reductase subunit M1: HG535_0A03810, HG535_0F03890; ribonucleoside-diphosphate reductase subunit M2: HG535_0C05240.
4. dGDP <=> dGTP. ATP + dGDP <=> ADP + dGTP (R01857, EC 2.7.4.6). Catalysed by nucleoside-diphosphate kinase: HG535_0C01190.
5. New starting compound: CDP <=> dCDP. dCDP + Thioredoxin disulfide + H2O <=> Thioredoxin + CDP (R02024, EC 1.17.4.1). Catalysed by ribonucleoside-diphosphate reductase subunit M1: HG535_0A03810, HG535_0F03890; ribonucleoside-diphosphate reductase subunit M2: HG535_0C05240.
6. dCDP <=> dCTP. ATP + dCDP <=> ADP + dCTP (R02326, EC 2.7.4.6). Catalysed by nucleoside-diphosphate kinase: HG535_0C01190.
7. New starting compound: UDP <=> dUDP. dUDP + Thioredoxin disulfide + H2O <=> Thioredoxin + UDP (R02018, EC 1.17.4.1). Catalysed by ribonucleoside-diphosphate reductase subunit M1: HG535_0A03810, HG535_0F03890; ribonucleoside-diphosphate reductase subunit M2: HG535_0C05240.
8. dUDP <=> dUTP. ATP + dUDP <=> ADP + dUTP (R02331, EC 2.7.4.6). Catalysed by nucleoside-diphosphate kinase: HG535_0C01190.

Reaction sequence 12 (genes listed for only part of it)
1. L-Methionine <=> S-Adenosyl-L-methionine. Orthophosphate + Diphosphate + S-Adenosyl-L-methionine <=> ATP + L-Methionine + H2O (R00177, EC 2.5.1.6). Catalysed by S-adenosylmethionine synthetase: HG535_0A00750.
2. S-Adenosyl-L-methionine <=> S-Adenosylmethioninamine. S-Adenosyl-L-methionine + H+ <=> S-Adenosylmethioninamine + CO2 (R00178, EC 4.1.1.50). Catalysed by S-adenosylmethionine decarboxylase: HG535_0F00680.
3. S-Adenosylmethioninamine <=> 5'-Methylthioadenosine. S-Adenosylmethioninamine + Putrescine <=> 5'-Methylthioadenosine + Spermidine (R01920, EC 2.5.1.16). Catalysed by spermidine synthase: HG535_0A02210.
4. 5'-Methylthioadenosine <=> 5-Methylthio-D-ribose. Reaction R01401.
5. 5-Methylthio-D-ribose <=> S-Methyl-5-thio-D-ribose 1-phosphate. Reaction R04143.
- Alternative to steps 4-5: 5'-Methylthioadenosine <=> S-Methyl-5-thio-D-ribose 1-phosphate. 5'-Methylthioadenosine + Orthophosphate <=> Adenine + S-Methyl-5-thio-D-ribose 1-phosphate (R01402, EC 2.4.2.28). Catalysed by 5'-methylthioadenosine phosphorylase: HG535_0A05390.
6. S-Methyl-5-thio-D-ribose 1-phosphate <=> S-Methyl-5-thio-D-ribulose 1-phosphate (R04420, EC 5.3.1.23). Catalysed by methylthioribose-1-phosphate isomerase: HG535_0B06200.
7. S-Methyl-5-thio-D-ribulose 1-phosphate <=> 2,3-Diketo-5-methylthiopentyl-1-phosphate. S-Methyl-5-thio-D-ribulose 1-phosphate <=> 2,3-Diketo-5-methylthiopentyl-1-phosphate + H2O (R07392, EC 4.2.1.109). Catalysed by methylthioribulose-1-phosphate dehydratase: HG535_0B00630.
8. 2,3-Diketo-5-methylthiopentyl-1-phosphate <=> 2-Hydroxy-3-keto-5-methylthiopentenyl-1-phosphate. Reaction R07393.
9. 2-Hydroxy-3-keto-5-methylthiopentenyl-1-phosphate <=> 1,2-Dihydroxy-5-(methylthio)pent-1-en-3-one. Reaction R07394.
- Alternative to steps 8-9: 2,3-Diketo-5-methylthiopentyl-1-phosphate <=> 1,2-Dihydroxy-5-(methylthio)pent-1-en-3-one. 2,3-Diketo-5-methylthiopentyl-1-phosphate + H2O <=> 1,2-Dihydroxy-5-(methylthio)pent-1-en-3-one + Orthophosphate (R07395, EC 3.1.3.77). Catalysed by enolase-phosphatase E1: HG535_0E04560.
10. 1,2-Dihydroxy-5-(methylthio)pent-1-en-3-one <=> 4-Methylthio-2-oxobutanoic acid. 1,2-Dihydroxy-5-(methylthio)pent-1-en-3-one + Oxygen <=> 4-Methylthio-2-oxobutanoic acid + Formate (R07364, EC 1.13.11.54). Catalysed by 1,2-dihydroxy-3-keto-5-methylthiopentene dioxygenase: HG535_0H03490.
11. 4-Methylthio-2-oxobutanoic acid => L-Methionine. Reaction R07396 or R12507.

Reaction sequence 13
1. Oxaloacetate + Acetyl-CoA <=> Citrate. Citrate + CoA <=> Acetyl-CoA + H2O + Oxaloacetate (R00351, EC 2.3.3.1). Catalysed by citrate synthase: HG535_0B04110.
2. Citrate <=> Isocitrate. Citrate <=> cis-Aconitate + H2O (R01325, EC 4.2.1.3). Catalysed by aconitate hydratase: HG535_0E05780. Then: Isocitrate <=> cis-Aconitate + H2O (R01900, EC 4.2.1.3). Catalysed by aconitate hydratase: HG535_0E05780. Alternatively: Citrate <=> Isocitrate (R01324, EC 4.2.1.3). Catalysed by aconitate hydratase: HG535_0E05780.
3. Isocitrate <=> 2-Oxoglutarate. Isocitrate + NADP+ <=> Oxalosuccinate + NADPH + H+ (R01899, EC 1.1.1.42). Catalysed by isocitrate dehydrogenase: HG535_0B04380, HG535_0B06470. Then: Oxalosuccinate <=> 2-Oxoglutarate + CO2 (R00268, EC 1.1.1.42). Catalysed by isocitrate dehydrogenase: HG535_0B04380, HG535_0B06470. Alternatively: Isocitrate + NADP+ <=> 2-Oxoglutarate + CO2 + NADPH + H+ (R00267, EC 1.1.1.42). Catalysed by isocitrate dehydrogenase: HG535_0B04380, HG535_0B06470. Alternatively: Isocitrate + NAD+ <=> 2-Oxoglutarate + CO2 + NADH + H+ (R00709, EC 1.1.1.41). Catalysed by isocitrate dehydrogenase (NAD+): HG535_0D02120, HG535_0D04240.

Reaction sequence 14
1. Oxaloacetate <=> Phosphoenolpyruvate. ATP + Oxaloacetate <=> ADP + Phosphoenolpyruvate + CO2 (R00341, EC 4.1.1.49). Catalysed by phosphoenolpyruvate carboxykinase (ATP): HG535_0F06080.
2. Phosphoenolpyruvate <=> 2-Phospho-D-glycerate. Reaction R00658 (HG535_0E00810), as in step 9 of reaction sequence 8.
3. 2-Phospho-D-glycerate <=> 3-Phospho-D-glycerate. Reaction R01518 (HG535_0A04840, HG535_0C02660), as in step 8 of reaction sequence 8.
4. 3-Phospho-D-glycerate <=> 3-Phospho-D-glyceroyl phosphate. Reaction R01512 (HG535_0B04030), as in step 7 of reaction sequence 8.
5. 3-Phospho-D-glyceroyl phosphate <=> D-Glyceraldehyde 3-phosphate. Reaction R01061 (HG535_0B00350, HG535_0G01850), as in step 6 of reaction sequence 8.
6. D-Glyceraldehyde 3-phosphate <=> Glycerone phosphate. Reaction R01015 (HG535_0A03500), as in step 5 of reaction sequence 8.
7. Glycerone phosphate + D-Glyceraldehyde 3-phosphate <=> D-Fructose 1,6-bisphosphate. Reaction R01068 (HG535_0C05340), as in step 4 of reaction sequence 8.
8. D-Fructose 1,6-bisphosphate <=> D-Fructose 6-phosphate. D-Fructose 1,6-bisphosphate + H2O <=> D-Fructose 6-phosphate + Orthophosphate (R00762, EC 3.1.3.11). Catalysed by fructose-1,6-bisphosphatase I: HG535_0F01490.

Reaction sequence 15
1. Glycine <=> 5-Aminolevulinate. Succinyl-CoA + Glycine <=> 5-Aminolevulinate + CoA + CO2 (R00830, EC 2.3.1.37). Catalysed by 5-aminolevulinate synthase: HG535_0F05000.
2. 5-Aminolevulinate <=> Porphobilinogen. 2 5-Aminolevulinate <=> Porphobilinogen + 2 H2O (R00036, EC 4.2.1.24). Catalysed by porphobilinogen synthase: HG535_0B05660.
3. Porphobilinogen <=> Hydroxymethylbilane. 4 Porphobilinogen + H2O <=> Hydroxymethylbilane + 4 Ammonia (R00084, EC 2.5.1.61). Catalysed by hydroxymethylbilane synthase: HG535_0F05030.
4. Hydroxymethylbilane <=> Uroporphyrinogen III. Hydroxymethylbilane <=> Uroporphyrinogen III + H2O (R03165, EC 4.2.1.75). Catalysed by uroporphyrinogen-III synthase: HG535_0B01850.
5. Uroporphyrinogen III <=> Coproporphyrinogen III. Uroporphyrinogen III <=> Coproporphyrinogen III + 4 CO2 (R03197, EC 4.1.1.37). Catalysed by uroporphyrinogen decarboxylase: HG535_0A03440.
6. Coproporphyrinogen III <=> Protoporphyrinogen IX. Coproporphyrinogen III + Oxygen <=> Protoporphyrinogen IX + 2 CO2 + 2 H2O (R03220, EC 1.3.3.3). Catalysed by coproporphyrinogen III oxidase: HG535_0A03540.
7. Protoporphyrinogen IX <=> Protoporphyrin. Protoporphyrinogen IX + 3 Oxygen <=> Protoporphyrin + 3 Hydrogen peroxide (R03222, EC 1.3.3.4). Catalysed by protoporphyrinogen/coproporphyrinogen III oxidase: HG535_0F02960.
8. Protoporphyrin <=> Heme. Protoporphyrin + Fe2+ <=> Heme + 2 H+ (R00310, EC 4.98.1.1). Catalysed by protoporphyrin/coproporphyrin ferrochelatase: HG535_0G02500.

Reaction sequence 16 (genes listed for only part of it)
1. GTP <=> 2,5-Diamino-6-(5-phospho-D-ribosylamino)pyrimidin-4(3H)-one. GTP + 4 H2O <=> Formate + 2,5-Diamino-6-(5-phospho-D-ribosylamino)pyrimidin-4(3H)-one + 2 Orthophosphate (R00425, EC 3.5.4.25). Catalysed by GTP cyclohydrolase II: HG535_0A03170.
2. 2,5-Diamino-6-(5-phospho-D-ribosylamino)pyrimidin-4(3H)-one => 2,5-Diamino-6-(5-phospho-D-ribitylamino)pyrimidin-4(3H)-one. 2,5-Diamino-6-(5-phospho-D-ribosylamino)pyrimidin-4(3H)-one + NADH + H+ <=> 2,5-Diamino-6-(5-phospho-D-ribitylamino)pyrimidin-4(3H)-one + NAD+ (R09375, EC 1.1.1.302). Catalysed by 2,5-diamino-6-(ribosylamino)-4(3H)-pyrimidinone 5'-phosphate reductase: HG535_0H03130. Alternatively: 2,5-Diamino-6-(5-phospho-D-ribosylamino)pyrimidin-4(3H)-one + NADPH + H+ <=> 2,5-Diamino-6-(5-phospho-D-ribitylamino)pyrimidin-4(3H)-one + NADP+ (R09376, EC 1.1.1.302). Catalysed by 2,5-diamino-6-(ribosylamino)-4(3H)-pyrimidinone 5'-phosphate reductase: HG535_0H03130.
3. 2,5-Diamino-6-(5-phospho-D-ribitylamino)pyrimidin-4(3H)-one <=> 5-Amino-6-(5'-phospho-D-ribitylamino)uracil. 2,5-Diamino-6-(5-phospho-D-ribitylamino)pyrimidin-4(3H)-one + H2O <=> 5-Amino-6-(5'-phospho-D-ribitylamino)uracil + Ammonia (R09377). Catalysed by tRNA pseudouridine32 synthase / 2,5-diamino-6-(5-phospho-D-ribitylamino)-pyrimidin-4(3H)-one deaminase: HG535_0C02830.
4. 5-Amino-6-(5'-phospho-D-ribitylamino)uracil <=> 5-Amino-6-(1-D-ribitylamino)uracil. Reaction R07280.
5. New starting compound: D-Ribulose 5-phosphate <=> L-3,4-Dihydroxybutan-2-one 4-phosphate. D-Ribulose 5-phosphate <=> L-3,4-Dihydroxybutan-2-one 4-phosphate + Formate (R07281, EC 4.1.99.12). Catalysed by 3,4-dihydroxy 2-butanone 4-phosphate synthase: HG535_0H03310.
6. 5-Amino-6-(1-D-ribitylamino)uracil + L-3,4-Dihydroxybutan-2-one 4-phosphate <=> 6,7-Dimethyl-8-(D-ribityl)lumazine. 5-Amino-6-(1-D-ribitylamino)uracil + L-3,4-Dihydroxybutan-2-one 4-phosphate <=> 6,7-Dimethyl-8-(D-ribityl)lumazine + 2 H2O + Orthophosphate (R04457, EC 2.5.1.78). Catalysed by 6,7-dimethyl-8-ribityllumazine synthase: HG535_0A08830.
7. 6,7-Dimethyl-8-(D-ribityl)lumazine <=> Riboflavin. 2 6,7-Dimethyl-8-(D-ribityl)lumazine <=> Riboflavin + 5-Amino-6-(1-D-ribitylamino)uracil (R00066, EC 2.5.1.9). Catalysed by riboflavin synthase: HG535_0F03110.
8. Riboflavin <=> FMN. ATP + Riboflavin <=> ADP + FMN (R00549, EC 2.7.1.26). Catalysed by riboflavin kinase: HG535_0F05060.
9. FMN <=> FAD. ATP + FMN <=> Diphosphate + FAD (R00161, EC 2.7.7.2). Catalysed by FAD synthetase: HG535_0C02920.

Reaction sequence 17
1. L-Tryptophan <=> L-Formylkynurenine. L-Tryptophan + Oxygen <=> L-Formylkynurenine (R00678, EC 1.13.11.52). Catalysed by indoleamine 2,3-dioxygenase: HG535_0B05340.
2. L-Formylkynurenine <=> L-Kynurenine. L-Formylkynurenine + H2O <=> Formate + L-Kynurenine (R01959, EC 3.5.1.9). Catalysed by kynurenine formamidase: HG535_0D05010.
3. L-Kynurenine <=> 3-Hydroxy-L-kynurenine. L-Kynurenine + Oxygen + NADPH + H+ <=> 3-Hydroxy-L-kynurenine + NADP+ + H2O (R01960, EC 1.14.13.9). Catalysed by kynurenine 3-monooxygenase: HG535_0E04210.
4. 3-Hydroxy-L-kynurenine <=> 3-Hydroxyanthranilate. 3-Hydroxy-L-kynurenine + H2O <=> 3-Hydroxyanthranilate + L-Alanine (R02668, EC 3.7.1.3). Catalysed by kynureninase: HG535_0F04630.
5. 3-Hydroxyanthranilate <=> 2-Amino-3-carboxymuconate semialdehyde. 3-Hydroxyanthranilate + Oxygen <=> 2-Amino-3-carboxymuconate semialdehyde (R02665, EC 1.13.11.6). Catalysed by 3-hydroxyanthranilate 3,4-dioxygenase: HG535_0B00640.
6. 2-Amino-3-carboxymuconate semialdehyde <=> Quinolinate. Quinolinate + H2O <=> 2-Amino-3-carboxymuconate semialdehyde (R04293). Non-enzymatic.
7. Quinolinate <=> Nicotinate D-ribonucleotide. Nicotinate D-ribonucleotide + Diphosphate + CO2 <=> Quinolinate + 5-Phospho-alpha-D-ribose 1-diphosphate (R03348, EC 2.4.2.19). Catalysed by nicotinate-nucleotide pyrophosphorylase (carboxylating): HG535_0G04960.
8. Nicotinate D-ribonucleotide <=> Deamino-NAD+. ATP + Nicotinate D-ribonucleotide <=> Diphosphate + Deamino-NAD+ (R03005, EC 2.7.7.1, 2.7.7.18). Catalysed by nicotinamide mononucleotide adenylyltransferase: HG535_0E03570; nicotinamide-nucleotide adenylyltransferase: HG535_0A00450.
9. Deamino-NAD+ <=> NAD+. ATP + Deamino-NAD+ + L-Glutamine + H2O <=> AMP + Diphosphate + NAD+ + L-Glutamate (R00257, EC 6.3.5.1). Catalysed by NAD+ synthase (glutamine-hydrolysing): HG535_0C03370.

Reaction sequence 18
1. Phosphoenolpyruvate + D-Erythrose 4-phosphate <=> 2-Dehydro-3-deoxy-D-arabino-heptonate 7-phosphate. Phosphoenolpyruvate + D-Erythrose 4-phosphate + H2O <=> 2-Dehydro-3-deoxy-D-arabino-heptonate 7-phosphate + Orthophosphate (R01826, EC 2.5.1.54). Catalysed by 3-deoxy-7-phosphoheptulonate synthase: HG535_0A03700, HG535_0B01760.
2. 2-Dehydro-3-deoxy-D-arabino-heptonate 7-phosphate <=> 3-Dehydroquinate. 2-Dehydro-3-deoxy-D-arabino-heptonate 7-phosphate <=> 3-Dehydroquinate + Orthophosphate (R03083, EC 4.2.3.4). Catalysed by pentafunctional AROM polypeptide: HG535_0G04190.
3. 3-Dehydroquinate <=> 3-Dehydroshikimate. 3-Dehydroquinate <=> 3-Dehydroshikimate + H2O (R03084, EC 4.2.1.10). Catalysed by pentafunctional AROM polypeptide: HG535_0G04190.
4. 3-Dehydroshikimate <=> Shikimate. Shikimate + NADP+ <=> 3-Dehydroshikimate + NADPH + H+ (R02413, EC 1.1.1.25). Catalysed by pentafunctional AROM polypeptide: HG535_0G04190.
5. Shikimate <=> Shikimate 3-phosphate. ATP + Shikimate <=> ADP + Shikimate 3-phosphate (R02412, EC 2.7.1.71). Catalysed by pentafunctional AROM polypeptide: HG535_0G04190.
6. Shikimate 3-phosphate <=> 5-O-(1-Carboxyvinyl)-3-phosphoshikimate. Phosphoenolpyruvate + Shikimate 3-phosphate <=> Orthophosphate + 5-O-(1-Carboxyvinyl)-3-phosphoshikimate (R03460, EC 2.5.1.19). Catalysed by pentafunctional AROM polypeptide: HG535_0G04190.
7. 5-O-(1-Carboxyvinyl)-3-phosphoshikimate <=> Chorismate. 5-O-(1-Carboxyvinyl)-3-phosphoshikimate <=> Chorismate + Orthophosphate (R01714, EC 4.2.3.5). Catalysed by chorismate synthase: HG535_0D01710.

Reaction sequence 19
1. L-Glutamine <=> Carbamoyl phosphate. 2 ATP + L-Glutamine + HCO3- + H2O <=> 2 ADP + Orthophosphate + L-Glutamate + Carbamoyl phosphate (R00575, EC 6.3.5.5). Catalysed by carbamoyl-phosphate synthase large subunit: HG535_0B04820; carbamoyl-phosphate synthase small subunit: HG535_0F00930; carbamoyl-phosphate synthase / aspartate carbamoyltransferase: HG535_0C00940.
2. Carbamoyl phosphate <=> N-Carbamoyl-L-aspartate. Carbamoyl phosphate + L-Aspartate <=> Orthophosphate + N-Carbamoyl-L-aspartate (R01397, EC 2.1.3.2). Catalysed by carbamoyl-phosphate synthase / aspartate carbamoyltransferase: HG535_0C00940.
3. N-Carbamoyl-L-aspartate <=> (S)-Dihydroorotate. (S)-Dihydroorotate + H2O <=> N-Carbamoyl-L-aspartate (R01993, EC 3.5.2.3). Catalysed by dihydroorotase: HG535_0B06910.
4. (S)-Dihydroorotate <=> Orotate. (S)-Dihydroorotate + Fumarate <=> Orotate + Succinate (R01867, EC 1.3.98.1). Catalysed by dihydroorotate dehydrogenase (fumarate): HG535_0D00200. Alternatively: (S)-Dihydroorotate + Quinone <=> Orotate + Hydroquinone (R01868, EC 1.3.5.2). Catalysed by dihydroorotate dehydrogenase: HG535_0E03260.
5. Orotate + 5-Phospho-alpha-D-ribose 1-diphosphate <=> Orotidine 5'-phosphate. Orotidine 5'-phosphate + Diphosphate <=> Orotate + 5-Phospho-alpha-D-ribose 1-diphosphate (R01870, EC 2.4.2.10). Catalysed by orotate phosphoribosyltransferase: HG535_0F00400.
6. Orotidine 5'-phosphate <=> UMP. Orotidine 5'-phosphate <=> UMP + CO2 (R00965, EC 4.1.1.23). Catalysed by orotidine-5'-phosphate decarboxylase: HG535_0B03760.

Reaction sequence 20
1. Acetyl-CoA <=> Acetoacetyl-CoA. 2 Acetyl-CoA <=> CoA + Acetoacetyl-CoA (R00238, EC 2.3.1.16, 2.3.1.9). Catalysed by acetyl-CoA C-acetyltransferase: HG535_0C01560; acetyl-CoA acyltransferase 1: HG535_0F06190.
2. Acetoacetyl-CoA + Acetyl-CoA <=> (S)-3-Hydroxy-3-methylglutaryl-CoA. (S)-3-Hydroxy-3-methylglutaryl-CoA + CoA <=> Acetyl-CoA + H2O + Acetoacetyl-CoA (R01978, EC 2.3.3.10). Catalysed by hydroxymethylglutaryl-CoA synthase: HG535_0C05830.
3. (S)-3-Hydroxy-3-methylglutaryl-CoA <=> (R)-Mevalonate. (R)-Mevalonate + CoA + 2 NADP+ <=> (S)-3-Hydroxy-3-methylglutaryl-CoA + 2 NADPH + 2 H+ (R02082, EC 1.1.1.34). Catalysed by hydroxymethylglutaryl-CoA reductase (NADPH): HG535_0E01650.
4. (R)-Mevalonate <=> (R)-5-Phosphomevalonate. ATP + (R)-Mevalonate <=> ADP + (R)-5-Phosphomevalonate (R02245, EC 2.7.1.36). Catalysed by mevalonate kinase: HG535_0A06510.
5. (R)-5-Phosphomevalonate <=> (R)-5-Diphosphomevalonate. ATP + (R)-5-Phosphomevalonate <=> ADP + (R)-5-Diphosphomevalonate (R03245, EC 2.7.4.2). Catalysed by phosphomevalonate kinase: HG535_0B01880.
6. (R)-5-Diphosphomevalonate <=> Isopentenyl diphosphate. ATP + (R)-5-Diphosphomevalonate <=> ADP + Orthophosphate + Isopentenyl diphosphate + CO2 (R01121, EC 4.1.1.33). Catalysed by diphosphomevalonate decarboxylase: HG535_0A07680.
7. Isopentenyl diphosphate <=> Dimethylallyl diphosphate (R01123, EC 5.3.3.2). Catalysed by isopentenyl-diphosphate Delta-isomerase: HG535_0A03860.

Reaction sequence 21
1. Chorismate <=> Anthranilate. Chorismate + Ammonia <=> Anthranilate + Pyruvate + H2O (R00985, EC 4.1.3.27). Catalysed by anthranilate synthase / indole-3-glycerol phosphate synthase: HG535_0G05550; anthranilate synthase component I: HG535_0A08080. Alternatively: Chorismate + L-Glutamine <=> Anthranilate + Pyruvate + L-Glutamate (R00986, EC 4.1.3.27). Catalysed by anthranilate synthase / indole-3-glycerol phosphate synthase: HG535_0G05550; anthranilate synthase component I: HG535_0A08080.
2. Anthranilate <=> N-(5-Phospho-D-ribosyl)anthranilate. N-(5-Phospho-D-ribosyl)anthranilate + Diphosphate <=> Anthranilate + 5-Phospho-alpha-D-ribose 1-diphosphate (R01073, EC 2.4.2.18). Catalysed by anthranilate phosphoribosyltransferase: HG535_0C03960.
3. N-(5-Phospho-D-ribosyl)anthranilate <=> 1-(2-Carboxyphenylamino)-1-deoxy-D-ribulose 5-phosphate (R03509, EC 5.3.1.24). Catalysed by phosphoribosylanthranilate isomerase: HG535_0C02440.
4. 1-(2-Carboxyphenylamino)-1-deoxy-D-ribulose 5-phosphate <=> Indoleglycerol phosphate. 1-(2-Carboxyphenylamino)-1-deoxy-D-ribulose 5-phosphate <=> Indoleglycerol phosphate + CO2 + H2O (R03508, EC 4.1.1.48). Catalysed by anthranilate synthase / indole-3-glycerol phosphate synthase: HG535_0G05550.
5. Indoleglycerol phosphate <=> L-Tryptophan. L-Serine + Indoleglycerol phosphate <=> L-Tryptophan + D-Glyceraldehyde 3-phosphate + H2O (R02722, EC 4.2.1.20). Catalysed by tryptophan synthase: HG535_0E04120.

Reaction sequence 22
1. 2-Oxoglutarate + Enzyme N6-(lipoyl)lysine => [Dihydrolipoyllysine-residue succinyltransferase] S-succinyldihydrolipoyllysine. 2-Oxoglutarate + Thiamin diphosphate <=> 3-Carboxy-1-hydroxypropyl-ThPP + CO2 (R00621, EC 1.2.4.2). Catalysed by 2-oxoglutarate dehydrogenase E1 component: HG535_0D02540. Then: 3-Carboxy-1-hydroxypropyl-ThPP + Enzyme N6-(lipoyl)lysine <=> [Dihydrolipoyllysine-residue succinyltransferase] S-succinyldihydrolipoyllysine + Thiamin diphosphate (R03316, EC 1.2.4.2). Catalysed by 2-oxoglutarate dehydrogenase E1 component: HG535_0D02540. Alternatively: 2-Oxoglutarate + Enzyme N6-(lipoyl)lysine <=> [Dihydrolipoyllysine-residue succinyltransferase] S-succinyldihydrolipoyllysine + CO2 (R01700, EC 1.2.4.2). Catalysed by 2-oxoglutarate dehydrogenase E1 component: HG535_0D02540.
2. [Dihydrolipoyllysine-residue succinyltransferase] S-succinyldihydrolipoyllysine => Succinyl-CoA + Enzyme N6-(dihydrolipoyl)lysine. Succinyl-CoA + Enzyme N6-(dihydrolipoyl)lysine <=> CoA + [Dihydrolipoyllysine-residue succinyltransferase] S-succinyldihydrolipoyllysine (R02570, EC 2.3.1.61). Catalysed by 2-oxoglutarate dehydrogenase E2 component (dihydrolipoamide succinyltransferase): HG535_0G03790.

The pathway described above: Metabolic pathways - Zygotorulaspora mrakii
KEGG pathway zmk01100
